One subsystem of Path2Models BMID000000142419, a genome-scale metabolic model of Desulfosporosinus meridiei (strain ATCC BAA-275 / DSM 13257 / NCIMB 13706 / S10): 15 reactions and 15 genes.
The model assigns no subsystems; reactions are grouped by the KEGG pathway of their KEGG reaction, so a group may be only a fragment of its pathway. Arrows are two-way because the pipeline did not curate directions.

- H(+) + H2O + 4-Imidazolone-5-propanoate ⇌ H(+) + N-formimidoyl-L-glutamate(1-) in the intracellular. 4-imidazolone-5-propanoate amidohydrolase (EC 3.5.2.7), encoded by Desmer_4043.
- L-glutamate + 5-formimidoyltetrahydrofolate(2-) ⇌ N-formimidoyl-L-glutamate(1-) + (6S)-5,6,7,8-tetrahydrofolate in the intracellular. 5-Formiminotetrahydrofolate:L-glutamate N-formiminotransferase (EC 2.1.2.5, 4.3.1.4), encoded by Desmer_4009.
- H2O + N-formimidoyl-L-glutamate(1-) ⇌ formamide + L-glutamate in the intracellular. N-Formimino-L-glutamate formiminohydrolase (EC 3.5.3.8), encoded by Desmer_4009.
- 3-(imidazol-4-yl)-2-oxopropyl phosphate(2-) + L-glutamate ⇌ L-histidinol phosphate(1-) + 2-oxoglutarate in the intracellular. 5-Amino-2-oxopentanoate:2-oxoglutarate aminotransferase (EC 2.6.1.9), encoded by Desmer_0764.
- L-histidinol(1+) + phosphate ⇌ L-histidinol phosphate(1-) + H2O in the intracellular. L-Histidinol-phosphate phosphohydrolase (EC 3.1.3.15), encoded by Desmer_3508 or Desmer_3872.
- H(+) + D-erythro-1-(imidazol-4-yl)glycerol 3-phosphate(2-) + 5-amino-1-(5-phospho-D-ribosyl)imidazole-4-carboxamide(2-) + L-glutamate ⇌ 5-[(5-phospho-1-deoxy-D-ribulos-1-ylimino)methylamino]-1-(5-phospho-D-ribosyl)imidazole-4-carboxamide + L-glutamine zwitterion in the intracellular. R04558 (EC 2.4.2.-, 4.1.3.-), encoded by Desmer_0768 or Desmer_0766.
- 1-(5-phospho-D-ribosyl)-5-[(5-phospho-D-ribosylamino)methylideneamino]imidazole-4-carboxamide(4-) ⇌ 5-[(5-phospho-1-deoxy-D-ribulos-1-ylimino)methylamino]-1-(5-phospho-D-ribosyl)imidazole-4-carboxamide in the intracellular. N-(5'-Phospho-D-ribosylformimino)-5-amino-1- (5''-phospho-D-ribosyl)-4-imidazolecarboxamide ketol-isomerase (EC 5.3.1.16), encoded by Desmer_0767.
- H(+) + 4-Imidazolone-5-propanoate ⇌ H(+) + H2O + trans-urocanate in the intracellular. 4,5-Dihydro-4-oxo-5-imidazolepropanoate hydro-lyase (EC 4.2.1.49), encoded by Desmer_4045.
- NH4(+) + trans-urocanate ⇌ L-histidine zwitterion in the intracellular. L-histidine ammonia-lyase (urocanate-forming) (EC 4.3.1.3), encoded by Desmer_1527.
- H2O + L-histidinal + NAD(+) ⇌ 2 H(+) + NADH(2-) + L-histidine zwitterion in the intracellular. L-histidinal:NAD+ oxidoreductase (EC 1.1.1.23), encoded by Desmer_0763.
- H(+) + NADH(2-) + L-histidinal ⇌ L-histidinol(1+) + NAD(+) in the intracellular. L-Histidinol:NAD+ oxidoreductase (EC 1.1.1.23), encoded by Desmer_0763.
- ATP + 5-phosphoribosyl diphosphate ⇌ diphosphate(3-) + 1-(5-phospho-D-ribosyl)-ATP in the intracellular. 1-(5-phospho-D-ribosyl)-ATP:diphosphate phospho-alpha-D-ribosyl-transferase (EC 2.4.2.17), encoded by Desmer_0759 or Desmer_0762.
- H(+) + diphosphate(3-) + 1-(5-phosphoribosyl)-5'-AMP ⇌ 1-(5-phospho-D-ribosyl)-ATP + H2O in the intracellular. Phosphoribosyl-ATP pyrophosphohydrolase (EC 3.6.1.31), encoded by Desmer_0769.
- 3-(imidazol-4-yl)-2-oxopropyl phosphate(2-) + H2O ⇌ D-erythro-1-(imidazol-4-yl)glycerol 3-phosphate(2-) in the intracellular. D-erythro-1-(Imidazol-4-yl)glycerol 3-phosphate hydro-lyase (EC 4.2.1.19), encoded by Desmer_0765.
- 1-(5-phospho-D-ribosyl)-5-[(5-phospho-D-ribosylamino)methylideneamino]imidazole-4-carboxamide(4-) ⇌ 1-(5-phosphoribosyl)-5'-AMP + H2O in the intracellular. 1-(5-phospho-D-ribosyl)-AMP 1,6-hydrolase (EC 3.5.4.19), encoded by Desmer_0769.

Subsystem: Histidine metabolism